# Metabolic pathways - Bacteroides fragilis BOB25 (part 5 of 6)
KEGG pathway bfb01100
Organism: Bacteroides fragilis BOB25 (Prokaryotes > Bacteria > Bacteroidota > Bacteroides)
Derived from the reference map by orthology, which does not show that the pathway is active here.

Further reactions
* D-Alanine <=> D-Alanyl-D-alanine. ATP + 2 D-Alanine <=> ADP + Orthophosphate + D-Alanyl-D-alanine (R01150, EC 6.3.2.4). Catalysed by D-alanine-D-alanine ligase: VU15_01690.
* Pyruvate <=> Acetate. Pyruvate + Ubiquinone + H2O <=> Acetate + Ubiquinol + CO2 (R03145, EC 1.2.5.1). Catalysed by pyruvate dehydrogenase (quinone): VU15_15140.
* 3-Sulfinylpyruvate <=> 3-Sulfino-L-alanine. 3-Sulfino-L-alanine + 2-Oxoglutarate <=> 3-Sulfinylpyruvate + L-Glutamate (R02619, EC 2.6.1.1). Catalysed by aspartate aminotransferase: VU15_02150, VU15_06690.
* 3-Sulfino-L-alanine <=> Sulfur dioxide. 3-Sulfino-L-alanine <=> L-Alanine + Sulfur dioxide (R00863, EC 4.1.1.12). Catalysed by aspartate 4-decarboxylase: VU15_06365.
* 3-Sulfino-L-alanine <=> Hypotaurine. 3-Sulfino-L-alanine <=> Hypotaurine + CO2 (R02466, EC 4.1.1.15). Catalysed by glutamate decarboxylase: VU15_01515.
* Taurine <=> L-Cysteate. L-Cysteate <=> Taurine + CO2 (R01682, EC 4.1.1.15). Catalysed by glutamate decarboxylase: VU15_01515.
* Mercaptopyruvate <=> L-Cysteine. L-Cysteine + 2-Oxoglutarate <=> Mercaptopyruvate + Glutamate (R00896, EC 2.6.1.1). Catalysed by aspartate aminotransferase: VU15_02150, VU15_06690.
* Methylglyoxal <=> Hydroxyacetone. Methylglyoxal + NADPH + H+ <=> Hydroxyacetone + NADP+ (R02528, EC 1.1.1.-). Catalysed by NADP-dependent alcohol dehydrogenase: VU15_11900.
* Phosphoenolpyruvate <=> Pyruvate. Nucleoside triphosphate + Pyruvate <=> NDP + Phosphoenolpyruvate (R02320, EC 2.7.1.40). Catalysed by pyruvate kinase: VU15_20790.
* Oxaloacetate <=> L-Aspartate. L-Aspartate + H2O + Oxygen <=> Oxaloacetate + Ammonia + Hydrogen peroxide (R00357, EC 1.4.3.16). Catalysed by L-aspartate oxidase: VU15_21405.
* Oxaloacetate <=> Pyruvate. Oxaloacetate + 2 Sodium cation <=> Pyruvate + CO2 + 2 Sodium cation (R12212, EC 7.2.4.2). Catalysed by oxaloacetate decarboxylase (Na+ extruding) subunit gamma: VU15_12640; carboxybiotin decarboxylase: VU15_04915, VU15_12630, VU15_14695.
* L-Threonine O-3-phosphate <=> D-1-Aminopropan-2-ol O-phosphate. L-Threonine O-3-phosphate <=> D-1-Aminopropan-2-ol O-phosphate + CO2 (R06530, EC 4.1.1.81). Catalysed by threonine-phosphate decarboxylase: VU15_10805.
* Glyoxylate <=> Glycolate. Glycolate + NAD+ <=> Glyoxylate + NADH + H+ (R00717, EC 1.1.1.29). Catalysed by glycerate dehydrogenase: VU15_08030.
* 2-Oxoglutarate <=> Succinyl-CoA. 2-Oxoglutarate + CoA + NAD+ <=> Succinyl-CoA + CO2 + NADH + H+ (R08549, EC 1.2.1.105). Catalysed by dihydrolipoyl dehydrogenase: VU15_06840, VU15_21415; 2-oxoglutarate dehydrogenase E2 component (dihydrolipoamide succinyltransferase): VU15_06850.
* D-Glutamate <=> D-Glutamine. D-Glutamine + H2O <=> D-Glutamate + Ammonia (R01579, EC 3.5.1.2). Catalysed by glutaminase: VU15_01520.
* Mandelonitrile <=> Prunasin. Prunasin + H2O <=> Mandelonitrile + D-Glucose (R02558, EC 3.2.1.21). Catalysed by beta-glucosidase: VU15_00975, VU15_01260, VU15_03505, VU15_03545, VU15_03990, VU15_13020, VU15_17150, VU15_20240.
* Prunasin <=> Amygdalin. Prunasin + D-Glucose <=> Amygdalin + H2O (R02985, EC 3.2.1.21). Catalysed by beta-glucosidase: VU15_00975, VU15_01260, VU15_03505, VU15_03545, VU15_03990, VU15_13020, VU15_17150, VU15_20240.
* Isoquercitrin <=> Rutin. Rutin + H2O <=> Isoquercitrin + beta-L-Rhamnose (R13063, EC 3.2.1.40). Catalysed by alpha-L-rhamnosidase: VU15_01155, VU15_02155.
* Quercetin <=> Isoquercitrin. Isoquercitrin + H2O <=> Quercetin + beta-D-Glucose (R13065, EC 3.2.1.21). Catalysed by beta-glucosidase: VU15_00975, VU15_01260, VU15_03505, VU15_03545, VU15_03990, VU15_13020, VU15_17150, VU15_20240.
* Itaconate <=> Itaconyl-CoA. ATP + Itaconate + CoA <=> ADP + Orthophosphate + Itaconyl-CoA (R02404, EC 6.2.1.5). Catalysed by succinyl-CoA synthetase alpha subunit: VU15_09785; succinyl-CoA synthetase beta subunit: sucC.
* Glycerone phosphate <=> Methylglyoxal. Glycerone phosphate <=> Methylglyoxal + Orthophosphate (R01016, EC 4.2.3.3). Catalysed by methylglyoxal synthase: VU15_17215.
* D-Fructose 6-phosphate <=> D-Fructose 1,6-bisphosphate. Diphosphate + D-Fructose 6-phosphate <=> Orthophosphate + D-Fructose 1,6-bisphosphate (R00764, EC 2.7.1.90). Catalysed by diphosphate-dependent phosphofructokinase: VU15_13190; ATP-dependent phosphofructokinase / diphosphate-dependent phosphofructokinase: VU15_00425.
* GTP <=> Guanosine 3'-diphosphate 5'-triphosphate. ATP + GTP <=> AMP + Guanosine 3'-diphosphate 5'-triphosphate (R00429, EC 2.7.6.5). Catalysed by GTP diphosphokinase / guanosine-3',5'-bis(diphosphate) 3'-diphosphatase: VU15_03195, VU15_09395.
* Guanosine 3'-diphosphate 5'-triphosphate <=> Guanosine 3',5'-bis(diphosphate). Guanosine 3'-diphosphate 5'-triphosphate + H2O <=> Guanosine 3',5'-bis(diphosphate) + Orthophosphate (R03409, EC 3.6.1.11, 3.6.1.40). Catalysed by exopolyphosphatase / guanosine-5'-triphosphate,3'-diphosphate pyrophosphatase: VU15_11895.
* Guanosine 3',5'-bis(diphosphate) <=> GDP. Guanosine 3',5'-bis(diphosphate) + H2O <=> GDP + Diphosphate (R00336, EC 3.1.7.2). Catalysed by GTP diphosphokinase / guanosine-3',5'-bis(diphosphate) 3'-diphosphatase: VU15_03195, VU15_09395.
* GDP <=> GTP. GTP + Pyruvate <=> GDP + Phosphoenolpyruvate (R00430, EC 2.7.1.40). Catalysed by pyruvate kinase: VU15_20790.
* Guanine <=> GMP. GMP + Diphosphate <=> Guanine + 5-Phospho-alpha-D-ribose 1-diphosphate (R01229, EC 2.4.2.22, 2.4.2.8). Catalysed by hypoxanthine phosphoribosyltransferase: VU15_04830; xanthine phosphoribosyltransferase: VU15_07170.
* Xanthine <=> Xanthosine 5'-phosphate. Xanthosine 5'-phosphate + Diphosphate <=> Xanthine + 5-Phospho-alpha-D-ribose 1-diphosphate (R02142, EC 2.4.2.22, 2.4.2.8). Catalysed by hypoxanthine phosphoribosyltransferase: VU15_04830; xanthine phosphoribosyltransferase: VU15_07170.
* Xanthosine 5'-phosphate <=> Xanthosine. Xanthosine 5'-phosphate + H2O <=> Xanthosine + Orthophosphate (R02719, EC 3.1.3.5). Catalysed by 5'-nucleotidase: VU15_01995; 5'/3'-nucleotidase: VU15_03220.
* Xanthosine <=> Xanthine. Xanthosine + Orthophosphate <=> Xanthine + alpha-D-Ribose 1-phosphate (R02297, EC 2.4.2.1). Catalysed by purine-nucleoside phosphorylase: VU15_15455.
* dGTP <=> dGMP. dGTP + H2O <=> dGMP + Diphosphate (R01855, EC 3.6.1.-). Catalysed by XTP/dITP diphosphohydrolase: VU15_21295.
* dGTP <=> Deoxyguanosine. dGTP + H2O <=> Deoxyguanosine + Triphosphate (R01856, EC 3.1.5.1). Catalysed by dGTPase: VU15_00940.
* Deoxyguanosine <=> dGMP. dGMP + H2O <=> Deoxyguanosine + Orthophosphate (R01968, EC 3.1.3.5). Catalysed by 5'-nucleotidase: VU15_01995; 5'/3'-nucleotidase: VU15_03220.
* Deoxyguanosine <=> Guanine. Deoxyguanosine + Orthophosphate <=> Guanine + 2-Deoxy-D-ribose 1-phosphate (R01969, EC 2.4.2.1). Catalysed by purine-nucleoside phosphorylase: VU15_15455.
* GTP <=> dGTP. GTP + Formate <=> dGTP + CO2 + H2O (R11633, EC 1.1.98.6). Catalysed by ribonucleoside-triphosphate reductase (formate): VU15_16525.
* Dihydrofolate <=> Folate. Dihydrofolate + NAD+ <=> Folate + NADH + H+ (R02235, EC 1.5.1.3). Catalysed by dihydrofolate reductase: VU15_16720.
* Folate <=> Tetrahydrofolate. Tetrahydrofolate + 2 NAD+ <=> Folate + 2 NADH + 2 H+ (R00937, EC 1.5.1.3). Catalysed by dihydrofolate reductase: VU15_16720.
* Tetrahydrofolate <=> Folinic acid. Folinic acid + L-Glutamate <=> Tetrahydrofolate + N-Formyl-L-glutamate (R03189, EC 2.1.2.5). Catalysed by glutamate formiminotransferase / 5-formyltetrahydrofolate cyclo-ligase: VU15_19090.
* Folinic acid <=> 5,10-Methenyltetrahydrofolate. ATP + Folinic acid + H+ <=> ADP + Orthophosphate + 5,10-Methenyltetrahydrofolate (R02301, EC 6.3.3.2). Catalysed by glutamate formiminotransferase / 5-formyltetrahydrofolate cyclo-ligase: VU15_19090; 5-formyltetrahydrofolate cyclo-ligase: VU15_04100.
* Tetrahydrofolate <=> 10-Formyltetrahydrofolate. L-Methionyl-tRNA + 10-Formyltetrahydrofolate <=> Tetrahydrofolate + N-Formylmethionyl-tRNA (R03940, EC 2.1.2.9). Catalysed by methionyl-tRNA formyltransferase: VU15_17455.
* Tetrahydrofolate <=> 5,10-Methenyltetrahydrofolate. 5'-Phosphoribosylglycinamide + 5,10-Methenyltetrahydrofolate + H2O <=> 5'-Phosphoribosyl-N-formylglycinamide + Tetrahydrofolate (R04326, EC 2.1.2.2). Catalysed by phosphoribosylglycinamide formyltransferase 1: VU15_00445.
* Folate <=> Tetrahydrofolate. Tetrahydrofolate + 2 NADP+ <=> Folate + 2 NADPH + 2 H+ (R00940, EC 1.5.1.3). Catalysed by dihydrofolate reductase: VU15_16720.
* Dihydrofolate <=> Folate. Dihydrofolate + NADP+ <=> Folate + NADPH + H+ (R02236, EC 1.5.1.3). Catalysed by dihydrofolate reductase: VU15_16720.
* L-Methionine <=> Methanethiol. O-Acetyl-L-homoserine + Methanethiol <=> L-Methionine + Acetate (R00651, EC 2.5.1.49). Catalysed by O-acetylhomoserine (thiol)-lyase: VU15_04245, VU15_05845, VU15_15870.
* AMP <=> Adenine. AMP + H2O <=> Adenine + D-Ribose 5-phosphate (R00182, EC 3.2.2.4). Catalysed by AMP nucleosidase: VU15_10565.
* Adenosine <=> Adenine. Adenosine + Orthophosphate <=> Adenine + alpha-D-Ribose 1-phosphate (R01561, EC 2.4.2.1). Catalysed by purine-nucleoside phosphorylase: VU15_15455; purine-nucleoside/S-methyl-5'-thioadenosine phosphorylase / adenosine deaminase: VU15_04845.
* AMP <=> Adenine. AMP + Diphosphate <=> Adenine + 5-Phospho-alpha-D-ribose 1-diphosphate (R00190, EC 2.4.2.7). Catalysed by adenine phosphoribosyltransferase: VU15_00115.
* dATP <=> dADP. dATP + Pyruvate <=> dADP + Phosphoenolpyruvate (R01138, EC 2.7.1.40). Catalysed by pyruvate kinase: VU15_20790.
* dADP <=> dAMP. ATP + dAMP <=> ADP + dADP (R01547, EC 2.7.4.3). Catalysed by adenylate kinase: VU15_04835.
* dAMP <=> Deoxyadenosine. dAMP + H2O <=> Deoxyadenosine + Orthophosphate (R02088, EC 3.1.3.5). Catalysed by 5'-nucleotidase: VU15_01995; 5'/3'-nucleotidase: VU15_03220.
* Deoxyadenosine <=> Adenine. Deoxyadenosine + Orthophosphate <=> Adenine + 2-Deoxy-D-ribose 1-phosphate (R02557, EC 2.4.2.1). Catalysed by purine-nucleoside phosphorylase: VU15_15455.
* ATP <=> dATP. ATP + Formate <=> dATP + CO2 + H2O (R11634, EC 1.1.98.6). Catalysed by ribonucleoside-triphosphate reductase (formate): VU15_16525.
* L-Methionine <=> L-Methionine S-oxide. L-Methionine + Thioredoxin disulfide + H2O <=> L-Methionine S-oxide + Thioredoxin (R02025, EC 1.8.4.14). Catalysed by L-methionine (R)-S-oxide reductase: VU15_07690.
* Cob(I)yrinate a,c diamide <=> Adenosyl cobyrinate a,c diamide. Cob(I)yrinate a,c diamide + ATP <=> Adenosyl cobyrinate a,c diamide + Triphosphate (R05220, EC 2.5.1.17). Catalysed by cob(I)alamin adenosyltransferase: VU15_10855, VU15_19710.
* 1-(5'-Phosphoribosyl)-5-amino-4-imidazolecarboxamide <=> 5-Amino-4-imidazolecarboxyamide. 1-(5'-Phosphoribosyl)-5-amino-4-imidazolecarboxamide + Diphosphate <=> 5-Amino-4-imidazolecarboxyamide + 5-Phospho-alpha-D-ribose 1-diphosphate (R04378, EC 2.4.2.7). Catalysed by adenine phosphoribosyltransferase: VU15_00115.
* Hypoxanthine <=> Deoxyinosine. Deoxyinosine + Orthophosphate <=> Hypoxanthine + 2-Deoxy-D-ribose 1-phosphate (R02748, EC 2.4.2.1). Catalysed by purine-nucleoside phosphorylase: VU15_15455.
* IMP <=> Hypoxanthine. IMP + Diphosphate <=> Hypoxanthine + 5-Phospho-alpha-D-ribose 1-diphosphate (R01132, EC 2.4.2.8). Catalysed by hypoxanthine phosphoribosyltransferase: VU15_04830.
* Dimethylallyl diphosphate <=> tRNA containing 6-isopentenyladenosine. Dimethylallyl diphosphate + tRNA adenine <=> Diphosphate + tRNA containing 6-isopentenyladenosine (R01122, EC 2.5.1.75). Catalysed by tRNA dimethylallyltransferase: VU15_03825, VU15_04375.
* 3-Methyl-2-oxobutanoic acid <=> [Dihydrolipoyllysine-residue (2-methylpropanoyl)transferase] S-(2-methylpropanoyl)dihydrolipoyllysine. 3-Methyl-2-oxobutanoic acid + Enzyme N6-(lipoyl)lysine <=> [Dihydrolipoyllysine-residue (2-methylpropanoyl)transferase] S-(2-methylpropanoyl)dihydrolipoyllysine + CO2 (R01701, EC 1.2.4.4). Catalysed by 2-oxoisovalerate dehydrogenase E1 component: VU15_06855.
* 2-Oxobutanoate <=> Propanoyl-CoA. 2-Oxobutanoate + CoA <=> Propanoyl-CoA + Formate (R06987, EC 2.3.1.54). Catalysed by formate C-acetyltransferase: VU15_05780.
* 2-Oxobutanoate <=> 2-(alpha-Hydroxypropyl)thiamine diphosphate. 2-Oxobutanoate + Thiamin diphosphate <=> 2-(alpha-Hydroxypropyl)thiamine diphosphate + CO2 (R10996, EC 1.2.4.4). Catalysed by 2-oxoisovalerate dehydrogenase E1 component: VU15_06855.
* 2-(alpha-Hydroxypropyl)thiamine diphosphate <=> Enzyme N6-(S-propyldihydrolipoyl)lysine. 2-(alpha-Hydroxypropyl)thiamine diphosphate + Enzyme N6-(lipoyl)lysine <=> Enzyme N6-(S-propyldihydrolipoyl)lysine + Thiamin diphosphate (R10997, EC 1.2.4.4). Catalysed by 2-oxoisovalerate dehydrogenase E1 component: VU15_06855.
* (S)-3-Methyl-2-oxopentanoic acid <=> [Dihydrolipoyllysine-residue (2-methylpropanoyl)transferase] S-(2-methylbutanoyl)dihydrolipoyllysine. (S)-3-Methyl-2-oxopentanoic acid + Enzyme N6-(lipoyl)lysine <=> [Dihydrolipoyllysine-residue (2-methylpropanoyl)transferase] S-(2-methylbutanoyl)dihydrolipoyllysine + CO2 (R04225, EC 1.2.4.4). Catalysed by 2-oxoisovalerate dehydrogenase E1 component: VU15_06855.
* alpha-D-Glucose <=> D-Fructose (R00878, EC 5.3.1.5). Catalysed by xylose isomerase: VU15_09815.
* D-Fructose <=> D-Fructose 6-phosphate. ATP + D-Fructose <=> ADP + D-Fructose 6-phosphate (R00760, EC 2.7.1.1, 2.7.1.4). Catalysed by hexokinase: VU15_10950; fructokinase: VU15_00215.
* D-Fructose 1-phosphate <=> Glycerone phosphate. D-Fructose 1-phosphate <=> Glycerone phosphate + D-Glyceraldehyde (R02568, EC 4.1.2.13). Catalysed by fructose-bisphosphate aldolase, class II: VU15_14730; fructose-bisphosphate aldolase, class I: VU15_13935.
* alpha-D-Glucose <=> beta-D-Glucose (R01602, EC 5.1.3.3). Catalysed by aldose 1-epimerase: VU15_01075, VU15_06990, VU15_20315.
* beta-D-Glucose <=> beta-D-Glucose 6-phosphate. ATP + beta-D-Glucose <=> ADP + beta-D-Glucose 6-phosphate (R01600, EC 2.7.1.1, 2.7.1.2). Catalysed by hexokinase: VU15_10950; glucokinase: VU15_01980, VU15_07450.
* alpha-D-Glucose <=> Dextrin. Dextrin + H2O <=> D-Glucose + Dextrin (R01791, EC 3.2.1.3). Catalysed by glucan 1,4-alpha-glucosidase: VU15_05195.
* CTP <=> CMP. CTP + H2O <=> CMP + Diphosphate (R00515, EC 3.6.1.-). Catalysed by nucleoside triphosphate pyrophosphatase: VU15_14640.
* CMP <=> Cytidine. CMP + H2O <=> Cytidine + Orthophosphate (R00511, EC 3.1.3.5, 3.1.3.-). Catalysed by 5'-nucleotidase: VU15_01995; 5'/3'-nucleotidase: VU15_03220; pyrimidine 5'-nucleotidase: VU15_02605.
* Cytidine <=> Uridine. Cytidine + H2O <=> Uridine + Ammonia (R01878, EC 3.5.4.5). Catalysed by cytidine deaminase: VU15_06260.
* CMP <=> Cytidine. ATP + Cytidine <=> ADP + CMP (R00513, EC 2.7.1.48). Catalysed by uridine kinase: VU15_13660, VU15_20155.
* CMP <=> Cytidine. UTP + Cytidine <=> UDP + CMP (R00516). Catalysed by uridine kinase: VU15_13660, VU15_20155.
* CMP <=> Cytidine. GTP + Cytidine <=> GDP + CMP (R00517, EC 2.7.1.48). Catalysed by uridine kinase: VU15_13660, VU15_20155.
* CMP <=> Cytidine. dATP + Cytidine <=> dADP + CMP (R01548). Catalysed by uridine kinase: VU15_13660, VU15_20155.
* CMP <=> Cytidine. dGTP + Cytidine <=> dGDP + CMP (R02091). Catalysed by uridine kinase: VU15_13660, VU15_20155.
* CMP <=> Cytidine. dCTP + Cytidine <=> dCDP + CMP (R02371). Catalysed by uridine kinase: VU15_13660, VU15_20155.
* CMP <=> Cytidine. dUTP + Cytidine <=> dUDP + CMP (R02372). Catalysed by uridine kinase: VU15_13660, VU15_20155.
* CDP <=> CMP. ATP + CMP <=> ADP + CDP (R00512, EC 2.7.4.25). Catalysed by CMP/dCMP kinase: VU15_16780.
* dUMP <=> dCMP. dCMP + H2O <=> dUMP + Ammonia (R01663, EC 3.5.4.12). Catalysed by dCMP deaminase: VU15_04110.
* dUTP <=> UTP. UTP + Formate <=> dUTP + CO2 + H2O (R11635, EC 1.1.98.6). Catalysed by ribonucleoside-triphosphate reductase (formate): VU15_16525.
* CTP <=> dCTP. CTP + Formate <=> dCTP + CO2 + H2O (R11636, EC 1.1.98.6). Catalysed by ribonucleoside-triphosphate reductase (formate): VU15_16525.
* Glutaconyl-1-CoA <=> Crotonoyl-CoA. Glutaconyl-1-CoA <=> Crotonoyl-CoA + CO2 (R03028, EC 1.3.8.6, 7.2.4.5). Catalysed by carboxybiotin decarboxylase: VU15_04915, VU15_12630, VU15_14695.
* L-Serine <=> Dehydroalanine. L-Serine <=> Dehydroalanine + H2O (R00590, EC 4.3.1.17). Catalysed by L-serine dehydratase: VU15_05470.
* L-Serine <=> 5,10-Methylenetetrahydromethanopterin. L-Serine + 5,6,7,8-Tetrahydromethanopterin <=> 5,10-Methylenetetrahydromethanopterin + Glycine + H2O (R09099, EC 2.1.2.1). Catalysed by glycine hydroxymethyltransferase: glyA.
* N-Acetyl-D-glucosamine <=> N-Acetyl-D-mannosamine (R01207, EC 5.1.3.8). Catalysed by N-acylglucosamine 2-epimerase: VU15_07245.
* Chitobiose <=> N-Acetyl-D-glucosamine. Chitobiose + H2O <=> 2 N-Acetyl-D-glucosamine (R00022, EC 3.2.1.52). Catalysed by hexosaminidase: VU15_01210, VU15_03045, VU15_04445, VU15_07365, VU15_07375, VU15_09255, VU15_13910, VU15_13925, VU15_17140, VU15_19595.
* Uroporphyrinogen I <=> Coproporphyrinogen I. Uroporphyrinogen I <=> Coproporphyrinogen I + 4 CO2 (R04972, EC 4.1.1.37). Catalysed by uroporphyrinogen decarboxylase: VU15_13025.
* Hydroxyproline <=> L-1-Pyrroline-3-hydroxy-5-carboxylate. Hydroxyproline + NAD+ <=> L-1-Pyrroline-3-hydroxy-5-carboxylate + NADH + H+ (R03291, EC 1.5.1.2). Catalysed by pyrroline-5-carboxylate reductase: VU15_01830.
* Hydroxyproline <=> L-1-Pyrroline-3-hydroxy-5-carboxylate. Hydroxyproline + NADP+ <=> L-1-Pyrroline-3-hydroxy-5-carboxylate + NADPH + H+ (R03293, EC 1.5.1.2). Catalysed by pyrroline-5-carboxylate reductase: VU15_01830.
* alpha-D-Ribose 1-phosphate <=> D-Ribose 5-phosphate (R01057, EC 5.4.2.2). Catalysed by phosphoglucomutase: VU15_06195.
* UMP <=> UTP. UTP + H2O <=> UMP + Diphosphate (R00662, EC 3.6.1.-). Catalysed by nucleoside triphosphate pyrophosphatase: VU15_14640.
* UMP <=> Uridine. UMP + H2O <=> Uridine + Orthophosphate (R00963, EC 3.1.3.5, 3.1.3.-). Catalysed by 5'-nucleotidase: VU15_01995; 5'/3'-nucleotidase: VU15_03220; pyrimidine 5'-nucleotidase: VU15_02605.
* UMP <=> Uracil. UMP + Diphosphate <=> Uracil + 5-Phospho-alpha-D-ribose 1-diphosphate (R00966, EC 2.4.2.9). Catalysed by uracil phosphoribosyltransferase: VU15_20640.
* UMP <=> Uridine. UTP + Uridine <=> UDP + UMP (R00967). Catalysed by uridine kinase: VU15_13660, VU15_20155.
* UMP <=> Uridine. GTP + Uridine <=> GDP + UMP (R00968, EC 2.7.1.48). Catalysed by uridine kinase: VU15_13660, VU15_20155.
* UMP <=> Uridine. ITP + Uridine <=> IDP + UMP (R00970). Catalysed by uridine kinase: VU15_13660, VU15_20155.
* UMP <=> Uridine. dGTP + Uridine <=> dGDP + UMP (R01880). Catalysed by uridine kinase: VU15_13660, VU15_20155.
* UMP <=> Uridine. dTTP + Uridine <=> dTDP + UMP (R02097). Catalysed by uridine kinase: VU15_13660, VU15_20155.
* UMP <=> Uridine. dCTP + Uridine <=> dCDP + UMP (R02327). Catalysed by uridine kinase: VU15_13660, VU15_20155.
* UMP <=> Uridine. dUTP + Uridine <=> dUDP + UMP (R02332). Catalysed by uridine kinase: VU15_13660, VU15_20155.
* Thiamin diphosphate <=> Thiamin monophosphate. Thiamin diphosphate + H2O <=> Thiamin monophosphate + Orthophosphate (R00615, EC 3.6.1.-). Catalysed by ribosome biogenesis GTPase / thiamine phosphate phosphatase: VU15_02745.
* Thiamin diphosphate <=> Thiamin triphosphate. Thiamin diphosphate + ADP <=> Thiamin triphosphate + AMP (R11319, EC 2.7.4.3). Catalysed by adenylate kinase: VU15_04835.
* 1-Phosphatidyl-D-myo-inositol <=> Inositol 1-phosphate. 1-Phosphatidyl-D-myo-inositol + H2O <=> Inositol 1-phosphate + 1,2-Diacyl-sn-glycerol (R03332, EC 4.6.1.13). Catalysed by 1-phosphatidylinositol phosphodiesterase: VU15_07445.
* Inositol 1-phosphate <=> myo-Inositol. Inositol 1-phosphate + H2O <=> myo-Inositol + Orthophosphate (R01185, EC 3.1.3.25). Catalysed by myo-inositol-1(or 4)-monophosphatase: VU15_20335.
* 2-Polyprenyl-6-methoxy-1,4-benzoquinone <=> 2-Polyprenyl-3-methyl-6-methoxy-1,4-benzoquinone. 2-Polyprenyl-6-methoxy-1,4-benzoquinone + S-Adenosyl-L-methionine <=> 2-Polyprenyl-3-methyl-6-methoxy-1,4-benzoquinone + S-Adenosyl-L-homocysteine (R08774). Catalysed by demethylmenaquinone methyltransferase / 2-methoxy-6-polyprenyl-1,4-benzoquinol methylase: VU15_03890.
* meso-2,6-Diaminoheptanedioate <=> UDP-N-acetylmuramoyl-L-alanyl-gamma-D-glutamyl-meso-2,6-diaminopimelate. ATP + UDP-N-acetylmuramoyl-L-alanyl-D-glutamate + meso-2,6-Diaminoheptanedioate <=> ADP + Orthophosphate + UDP-N-acetylmuramoyl-L-alanyl-gamma-D-glutamyl-meso-2,6-diaminopimelate (R02788, EC 6.3.2.13). Catalysed by UDP-N-acetylmuramoyl-L-alanyl-D-glutamate--2,6-diaminopimelate ligase: VU15_00885.
* UDP-N-acetylmuramoyl-L-alanyl-gamma-D-glutamyl-meso-2,6-diaminopimelate <=> UDP-N-acetylmuramoyl-L-alanyl-D-glutamyl-6-carboxy-L-lysyl-D-alanyl-D-alanine. ATP + UDP-N-acetylmuramoyl-L-alanyl-gamma-D-glutamyl-meso-2,6-diaminopimelate + D-Alanyl-D-alanine <=> ADP + Orthophosphate + UDP-N-acetylmuramoyl-L-alanyl-D-glutamyl-6-carboxy-L-lysyl-D-alanyl-D-alanine (R04617, EC 6.3.2.10). Catalysed by Alr-MurF fusion protein: VU15_03790; UDP-N-acetylmuramoyl-tripeptide--D-alanyl-D-alanine ligase: VU15_01505.
* UDP-N-acetylmuramoyl-L-alanyl-D-glutamyl-6-carboxy-L-lysyl-D-alanyl-D-alanine <=> Undecaprenyl-diphospho-N-acetylmuramoyl-L-alanyl-D-glutamyl-meso-2,6-diaminopimeloyl-D-alanyl-D-alanine. UDP-N-acetylmuramoyl-L-alanyl-D-glutamyl-6-carboxy-L-lysyl-D-alanyl-D-alanine + di-trans,poly-cis-Undecaprenyl phosphate <=> UMP + Undecaprenyl-diphospho-N-acetylmuramoyl-L-alanyl-D-glutamyl-meso-2,6-diaminopimeloyl-D-alanyl-D-alanine (R05630, EC 2.7.8.13). Catalysed by phospho-N-acetylmuramoyl-pentapeptide-transferase: VU15_00880.
* Undecaprenyl-diphospho-N-acetylmuramoyl-L-alanyl-D-glutamyl-meso-2,6-diaminopimeloyl-D-alanyl-D-alanine <=> Undecaprenyl-diphospho-N-acetylmuramoyl-(N-acetylglucosamine)-L-alanyl-D-glutamyl-meso-2,6-diaminopimeloyl-D-alanyl-D-alanine. Undecaprenyl-diphospho-N-acetylmuramoyl-L-alanyl-D-glutamyl-meso-2,6-diaminopimeloyl-D-alanyl-D-alanine + UDP-N-acetyl-alpha-D-glucosamine <=> Undecaprenyl-diphospho-N-acetylmuramoyl-(N-acetylglucosamine)-L-alanyl-D-glutamyl-meso-2,6-diaminopimeloyl-D-alanyl-D-alanine + UDP (R05032, EC 2.4.1.227). Catalysed by UDP-N-acetylglucosamine--N-acetylmuramyl-(pentapeptide) pyrophosphoryl-undecaprenol N-acetylglucosamine transferase: VU15_00865.
* Sucrose <=> D-Glucose + D-Fructose. Sucrose + H2O <=> D-Fructose + D-Glucose (R00801, EC 3.2.1.20). Catalysed by alpha-glucosidase: VU15_05700, VU15_05805, VU15_15640, VU15_17935.
* Cellobiose <=> D-Glucose. Cellobiose + H2O <=> 2 D-Glucose (R00306, EC 3.2.1.21). Catalysed by beta-glucosidase: VU15_00975, VU15_01260, VU15_03505, VU15_03545, VU15_03990, VU15_13020, VU15_17150, VU15_20240.
* Cellodextrin <=> Cellobiose. Cellodextrin + (n-2) H2O <=> (n-2) D-Glucose + Cellobiose (R02887, EC 3.2.1.21). Catalysed by beta-glucosidase: VU15_00975, VU15_01260, VU15_03505, VU15_03545, VU15_03990, VU15_13020, VU15_17150, VU15_20240.
* beta-D-Glucoside <=> D-Glucose. beta-D-Glucoside + H2O <=> D-Glucose + ROH (R03527, EC 3.2.1.21). Catalysed by beta-glucosidase: VU15_00975, VU15_01260, VU15_03505, VU15_03545, VU15_03990, VU15_13020, VU15_17150, VU15_20240.
* L-Xylulose <=> L-Xylulose 1-phosphate. ATP + L-Xylulose <=> ADP + L-Xylulose 1-phosphate (R01902, EC 2.7.1.5). Catalysed by rhamnulokinase: VU15_00620.
* Phenylacetyl-CoA <=> Phenylacetic acid. Phenylacetyl-CoA + H2O <=> Phenylacetic acid + CoA (R09840, EC 3.1.2.-). Catalysed by acyl-CoA thioesterase: VU15_00335.
* 3-Hydroxyanthranilate <=> Cinnavalininate. 2 3-Hydroxyanthranilate + 4 Oxygen <=> Cinnavalininate + 2 Superoxide + 2 Hydrogen peroxide + 2 H+ (R02670, EC 1.11.1.6). Catalysed by catalase: VU15_05380.
* Nicotinate D-ribonucleotide <=> Nicotinate. Nicotinate D-ribonucleotide + Diphosphate + ADP + Orthophosphate <=> Nicotinate + 5-Phospho-alpha-D-ribose 1-diphosphate + ATP + H2O + H+ (R01724, EC 6.3.4.21). Catalysed by nicotinate phosphoribosyltransferase: VU15_15795.
* Nicotinate D-ribonucleotide <=> Deamino-NAD+. Deamino-NAD+ + H2O <=> AMP + Nicotinate D-ribonucleotide (R03004, EC 3.6.1.22). Catalysed by NAD+ diphosphatase: VU15_06235.
* Nicotinate D-ribonucleotide <=> Nicotinate D-ribonucleoside. Nicotinate D-ribonucleotide + H2O <=> Nicotinate D-ribonucleoside + Orthophosphate (R03346, EC 3.1.3.5). Catalysed by 5'-nucleotidase: VU15_01995; 5'/3'-nucleotidase: VU15_03220.
* Nicotinate D-ribonucleoside <=> Nicotinate. Nicotinate D-ribonucleoside + Orthophosphate <=> Nicotinate + alpha-D-Ribose 1-phosphate + H+ (R02295, EC 2.4.2.1). Catalysed by purine-nucleoside phosphorylase: VU15_15455.
* NAD+ <=> NADP+. ATP + NAD+ <=> ADP + NADP+ (R00104, EC 2.7.1.23). Catalysed by NAD+ kinase: VU15_17805.
* NAD+ <=> Nicotinamide. NAD+ + Histone N6-acetyl-L-lysine + H2O <=> Nicotinamide + Histone-L-lysine + O-Acetyl-ADP-ribose + H+ (R10633, EC 2.3.1.286). Catalysed by NAD-dependent protein deacetylase/lipoamidase: VU15_20925.
* NAD+ <=> Nicotinamide. NAD+ + Protein N6-acetyl-L-lysine + H2O <=> Nicotinamide + Protein lysine + O-Acetyl-ADP-ribose + H+ (R10634, EC 2.3.1.286). Catalysed by NAD-dependent protein deacetylase/lipoamidase: VU15_20925.
* dGDP <=> dGTP. dGTP + Pyruvate <=> dGDP + Phosphoenolpyruvate (R01858, EC 2.7.1.40). Catalysed by pyruvate kinase: VU15_20790.
* dGDP <=> dGMP. ATP + dGMP <=> ADP + dGDP (R02090, EC 2.7.4.8). Catalysed by guanylate kinase: VU15_16600.
* dCDP <=> dCMP. ATP + dCMP <=> ADP + dCDP (R01665, EC 2.7.4.25). Catalysed by CMP/dCMP kinase: VU15_16780.
* Links Enzyme N6-(lipoyl)lysine + 4-Methyl-2-oxopentanoate and [Dihydrolipoyllysine-residue (2-methylpropanoyl)transferase] S-(3-methylbutanoyl)dihydrolipoyllysine. 4-Methyl-2-oxopentanoate + Enzyme N6-(lipoyl)lysine <=> [Dihydrolipoyllysine-residue (2-methylpropanoyl)transferase] S-(3-methylbutanoyl)dihydrolipoyllysine + CO2 (R01702, EC 1.2.4.4). Catalysed by 2-oxoisovalerate dehydrogenase E1 component: VU15_06855.
* 1,4-beta-D-Mannan <=> D-Mannose. 1,4-beta-D-Mannan + (n-1) H2O <=> n D-Mannose (R01332, EC 3.2.1.78). Catalysed by mannan endo-1,4-beta-mannosidase: VU15_03535, VU15_03570; mannan endo-1,4-beta-mannosidase: VU15_03540.
* L-Alanine <=> Pyruvate. L-Alanine + NAD+ + H2O <=> Pyruvate + Ammonia + NADH + H+ (R00396, EC 1.4.1.1). Catalysed by alanine dehydrogenase: VU15_06180.
* L-Alanine <=> L-Aspartate. L-Aspartate <=> L-Alanine + CO2 (R00397, EC 4.1.1.12). Catalysed by aspartate 4-decarboxylase: VU15_06365.
* L-Alanine <=> D-Alanine (R00401, EC 5.1.1.1). Catalysed by Alr-MurF fusion protein: VU15_03790.
* Indole <=> L-Tryptophan. L-Serine + Indole <=> L-Tryptophan + H2O (R00674, EC 4.2.1.20). Catalysed by tryptophan synthase alpha chain: VU15_11940; tryptophan synthase beta chain: VU15_11910; tryptophan synthase beta chain: VU15_05365.
* Pyridoxal phosphate <=> Pyridoxamine phosphate. Pyridoxamine phosphate + H2O + Oxygen <=> Pyridoxal phosphate + Ammonia + Hydrogen peroxide (R00277, EC 1.4.3.5). Catalysed by pyridoxamine 5'-phosphate oxidase: VU15_06080.
* Pyridoxamine phosphate <=> Pyridoxamine. ATP + Pyridoxamine <=> ADP + Pyridoxamine phosphate (R02493, EC 2.7.1.35). Catalysed by pyridoxine kinase: VU15_16095.
* O-Phospho-L-serine <=> L-Cysteine. O-Phospho-L-serine + Hydrogen sulfide <=> L-Cysteine + Orthophosphate (R07274, EC 2.5.1.47). Catalysed by cysteine synthase: VU15_15315, VU15_21240.
* Thymidine <=> dTMP. ATP + Thymidine <=> ADP + dTMP (R01567, EC 2.7.1.21). Catalysed by thymidine kinase: VU15_02585.
* dTTP <=> dTMP. dTTP + H2O <=> dTMP + Diphosphate (R11323, EC 3.6.1.-). Catalysed by nucleoside triphosphate pyrophosphatase: VU15_14640.
* Thymidine <=> dTMP. dTMP + H2O <=> Thymidine + Orthophosphate (R01569, EC 3.1.3.5, 3.1.3.-). Catalysed by 5'-nucleotidase: VU15_01995; 5'/3'-nucleotidase: VU15_03220; pyrimidine 5'-nucleotidase: VU15_02605.
* 7,8-Diaminononanoate <=> 8-Amino-7-(carboxyamino)nonanoate. 7,8-Diaminononanoate + CO2 <=> 8-Amino-7-(carboxyamino)nonanoate (R12933, EC 6.3.3.3). Catalysed by dethiobiotin synthetase: VU15_06750.
* Biotin <=> Biotinyl-5'-AMP. ATP + Biotin <=> Diphosphate + Biotinyl-5'-AMP (R01074, EC 6.3.4.15). Catalysed by BirA family transcriptional regulator, biotin operon repressor / biotin---[acetyl-CoA-carboxylase] ligase: VU15_02815.
* Biotinyl-5'-AMP <=> Holo-[carboxylase]. Biotinyl-5'-AMP + Apo-[carboxylase] <=> AMP + Holo-[carboxylase] (R05145, EC 6.3.4.15). Catalysed by BirA family transcriptional regulator, biotin operon repressor / biotin---[acetyl-CoA-carboxylase] ligase: VU15_02815.
* HCO3- <=> CO2. HCO3- + H+ <=> CO2 + H2O (R10092, EC 4.2.1.1). Catalysed by carbonic anhydrase: VU15_14665.
* Starch <=> alpha-D-Glucose. Starch + H2O <=> D-Glucose + Starch (R01790, EC 3.2.1.3). Catalysed by glucan 1,4-alpha-glucosidase: VU15_05195.
* Starch <=> Dextrin. Starch <=> Dextrin + Maltose (R02112, EC 3.2.1.1). Catalysed by alpha-amylase: VU15_13725; alpha-amylase: VU15_04290.
* Maltodextrin <=> Maltose. Maltodextrin + H2O <=> Maltose (R11262, EC 3.2.1.1). Catalysed by alpha-amylase: VU15_13725; alpha-amylase: VU15_04290.
* Maltose <=> D-Glucose. Maltose + H2O <=> 2 D-Glucose (R00028, EC 3.2.1.20). Catalysed by alpha-glucosidase: VU15_05700, VU15_05805, VU15_15640, VU15_17935.
* Maltose <=> D-Glucose. Maltose + Orthophosphate <=> D-Glucose + beta-D-Glucose 1-phosphate (R01555, EC 2.4.1.8). Catalysed by maltose phosphorylase: VU15_14785.
* Maltose <=> D-Glucose. Amylose + n D-Glucose <=> n Maltose (R05196, EC 2.4.1.25). Catalysed by 4-alpha-glucanotransferase: VU15_17190.
* Tetrahydrobiopterin <=> 7,8-Dihydrobiopterin. Tetrahydrobiopterin + NADP+ <=> 7,8-Dihydrobiopterin + NADPH + H+ (R11765, EC 1.5.1.3). Catalysed by dihydrofolate reductase: VU15_16720.
* Naringenin 7-O-beta-D-glucoside <=> Naringin. Naringin + H2O <=> Naringenin 7-O-beta-D-glucoside + beta-L-Rhamnose (R13064, EC 3.2.1.40). Catalysed by alpha-L-rhamnosidase: VU15_01155, VU15_02155.
* Naringenin <=> Naringenin 7-O-beta-D-glucoside. Naringenin 7-O-beta-D-glucoside + H2O <=> Naringenin + beta-D-Glucose (R13081, EC 3.2.1.21). Catalysed by beta-glucosidase: VU15_00975, VU15_01260, VU15_03505, VU15_03545, VU15_03990, VU15_13020, VU15_17150, VU15_20240.
* N-Acetylneuraminate <=> N-Acetyl-D-mannosamine. N-Acetylneuraminate <=> N-Acetyl-D-mannosamine + Pyruvate (R01811, EC 4.1.3.3). Catalysed by N-acetylneuraminate lyase: VU15_07240, VU15_17665.
